Lactobacillus plantarum strain DmCS_001 (Tjmoutinho/Lactobacillus): Naphthalene degradation
Organism: Lactiplantibacillus plantarum
7 reactions and 6 genes.
The model file names no subsystems; reactions are grouped by the subsystem or pathway that their identifiers have in BiGG, VMH, KEGG or MetaCyc, so a group may be only a fragment of its pathway.

1. rxn04723, EC 1.2.1.-
   H2O + NAD + 3-Methylsalicylaldehyde <=> NADH + 2 H+ + 3-Methylsalicylate  (cytosol)
   Genes: 1590_._143_._peg_._2283

2. (2-naphthyl)methanol:NAD+ oxidoreductase, EC 1.1.1.1
   NAD + (2-Naphthyl)methanol <=> NADH + H+ + 2-Naphthaldehyde  (cytosol)
   Genes: 1590_._143_._peg_._1828 or 1590_._143_._peg_._2143 or 1590_._143_._peg_._2636 or 1590_._143_._peg_._2883 or 1590_._143_._peg_._3014

3. rxn04737, EC 1.2.1.-
   H2O + NAD + 2-Naphthaldehyde <=> NADH + 2 H+ + 2-Naphthoic acid  (cytosol)
   Genes: 1590_._143_._peg_._2283

4. salicylaldehyde:NAD+ oxidoreductase, EC 1.2.1.-, 1.2.1.65
   H2O + NAD + Salicylaldehyde <=> NADH + 2 H+ + SALC  (cytosol)
   Genes: 1590_._143_._peg_._2283

5. 1-hydroxymethylnaphthalene:NAD+ oxidoreductase, EC 1.1.1.1
   NAD + 1-Naphthalenemethanol <=> NADH + H+ + 1-Naphthaldehyde  (cytosol)
   Genes: 1590_._143_._peg_._1828 or 1590_._143_._peg_._2143 or 1590_._143_._peg_._2636 or 1590_._143_._peg_._2883 or 1590_._143_._peg_._3014

6. rxn04727, EC 1.2.1.-
   H2O + NAD + 1-Naphthaldehyde <=> NADH + 2 H+ + 1-Naphthoic acid  (cytosol)
   Genes: 1590_._143_._peg_._2283

7. rxn04744, EC 1.2.1.-
   H2O + NAD + 4-Hydroxymethylsalicylaldehyde <=> NADH + 2 H+ + 4-Hydroxymethylsalicylate  (cytosol)
   Genes: 1590_._143_._peg_._2283

Genes: 1590_._143_._peg_._2283, 1590_._143_._peg_._1828, 1590_._143_._peg_._2143, 1590_._143_._peg_._2636, 1590_._143_._peg_._2883, 1590_._143_._peg_._3014